One subsystem of Generic genome-scale metabolic model of Homo sapiens (WalhoutLab/eFPA), a genome-scale metabolic model of Homo sapiens: 22 reactions and 11 genes.

1. HMR_1174, EC 2.3.1.16, 1.1.1.211
   3-oxo-10(R)-hydroxy-octadeca-(6E,8E,12Z)-trienoate + CoA => 8(R)-hydroxy-hexadeca-(4E,6E,10Z)-trienoate + acetyl-CoA  (mitochondria)
   Genes: HADHA and HADHB and ACAA2
   Evidence: PMID 11356170

2. HMR_1175, EC 1.3.3.6
   8(R)-hydroxy-hexadeca-(4E,6E,10Z)-trienoate + O2 => 8(R)-hydroxy-hexadeca-(2E,4E,6E,10Z)-tetraenoate + H2O2  (mitochondria)
   Genes: ACOX3 or ACOX1
   Evidence: PMID 11356170

3. HMR_1176, EC 1.3.1.34
   8(R)-hydroxy-hexadeca-(2E,4E,6E,10Z)-tetraenoate + H+ + NADPH => 8(R)-hydroxy-hexadeca-(2E,6E,10Z)-trienoate + NADP+  (mitochondria)
   Genes: DECR1 or DECR2
   Evidence: PMID 11356170

4. HMR_1177, EC 4.2.1.17
   8(R)-hydroxy-hexadeca-(2E,6E,10Z)-trienoate + H2O => 3(S),8(R)-dihydroxy-(6E,10Z)-hexadecadienoate  (mitochondria)
   Genes: HADHA and EHHADH and ECHS1
   Evidence: PMID 11356170

5. HMR_1178, EC 1.1.1.35, 1.1.1.211
   3(S),8(R)-dihydroxy-(6E,10Z)-hexadecadienoate + NAD+ => 3-oxo-8(R)-hydroxy-hexadeca-(6E,10Z)-dienoate + H+ + NADH  (mitochondria)
   Genes: HSD17B10 and HADHA and HADH
   Evidence: PMID 11356170

6. HMR_1179, EC 2.3.1.16, 1.1.1.211
   3-oxo-8(R)-hydroxy-hexadeca-(6E,10Z)-dienoate + CoA => 6(R)-hydroxy-tetradeca-(4E,8Z)-dienoate + acetyl-CoA  (mitochondria)
   Genes: HADHA and HADHB and ACAA2
   Evidence: PMID 11356170

7. HMR_1180, EC 1.3.3.6
   6(R)-hydroxy-tetradeca-(4E,8Z)-dienoate + O2 => 6(R)-hydroxy-tetradeca-(2E,4E,8Z)-trienoate + H2O2  (mitochondria)
   Genes: ACOX3 or ACOX1
   Evidence: PMID 11356170

8. HMR_1181, EC 1.3.1.34
   6(R)-hydroxy-tetradeca-(2E,4E,8Z)-trienoate + H+ + NADPH <=> 6(R)-hydroxy-tetradeca-(2E,8Z)-dienoate + NADP+  (mitochondria)
   Genes: DECR1 or DECR2
   Evidence: PMID 11356170

9. HMR_1182, EC 4.2.1.17
   6(R)-hydroxy-tetradeca-(2E,8Z)-dienoate + H2O => 3(S),6(R)-dihydroxy-tetradec-(8Z)-enoate  (mitochondria)
   Genes: HADHA and EHHADH and ECHS1
   Evidence: PMID 11356170

10. HMR_1183, EC 1.1.1.35, 1.1.1.211
   3(S),6(R)-dihydroxy-tetradec-(8Z)-enoate + NAD+ => 3-oxo-6(R)-hydroxy-tetradec-8-cis-enoate + H+ + NADH  (mitochondria)
   Genes: HSD17B10 and HADHA and HADH
   Evidence: PMID 11356170

11. HMR_1184, EC 2.3.1.16, 1.1.1.211
   3-oxo-6(R)-hydroxy-tetradec-8-cis-enoate + CoA => 4(R)-hydroxy-dodec-(6Z)-enoate + acetyl-CoA  (mitochondria)
   Genes: HADHA and HADHB and ACAA2
   Evidence: PMID 11356170

12. HMR_1221, EC 2.3.1.16, 1.1.1.211
   3-oxo-8(S)-hydroxy-hexadeca-(6E,10Z)-dienoate + CoA <=> 6(S)-hydroxy-tetradeca-(4E,8Z)-dienoate + acetyl-CoA  (mitochondria)
   Genes: HADHA and HADHB and ACAA2
   Evidence: PMID 11356170

13. HMR_1223, EC 1.3.3.6
   6(S)-hydroxy-tetradeca-(4E,8Z)-dienoate + O2 => 6(S)-hydroxy-tetradeca-(2E,4E,8Z)-trienoate + H2O2  (mitochondria)
   Genes: ACOX3 or ACOX1
   Evidence: PMID 11356170

14. HMR_1222, EC 1.3.1.34
   6(S)-hydroxy-tetradeca-(2E,4E,8Z)-trienoate + H+ + NADPH <=> 6(S)-hydroxy-tetradeca-(2E,8Z)-dienoate + NADP+  (mitochondria)
   Genes: DECR1 or DECR2
   Evidence: PMID 11356170

15. HMR_1224, EC 4.2.1.17
   6(S)-hydroxy-tetradeca-(2E,8Z)-dienoate + H2O => 3(S),6(S)-dihydroxy-tetradec-(8Z)-enoate  (mitochondria)
   Genes: HADHA and EHHADH and ECHS1
   Evidence: PMID 11356170

16. HMR_1225, EC 1.1.1.35, 1.1.1.211
   3(S),6(S)-dihydroxy-tetradec-(8Z)-enoate + NAD+ => 3-oxo-6(S)-hydroxy-tetradec-(8Z)-enoate + H+ + NADH  (mitochondria)
   Genes: HSD17B10 and HADHA and HADH
   Evidence: PMID 11356170

17. HMR_1226, EC 2.3.1.16, 1.1.1.211
   3-oxo-6(S)-hydroxy-tetradec-(8Z)-enoate + CoA => 4(S)-hydroxy-dodec-(6Z)-enoate + acetyl-CoA  (mitochondria)
   Genes: HADHA and HADHB and ACAA2
   Evidence: PMID 11356170

18. HMR_1216, EC 2.3.1.16, 1.1.1.211
   3-oxo-10(S)-hydroxy-octadeca-(6E,8E,12Z)-trienoate + CoA => 8(S)-hydroxy-hexadeca-(4E,6E,10Z)-trienoate + acetyl-CoA  (mitochondria)
   Genes: HADHA and HADHB and ACAA2
   Evidence: PMID 11356170

19. HMR_1217, EC 1.3.3.6
   8(S)-hydroxy-hexadeca-(4E,6E,10Z)-trienoate + O2 => 8(S)-hydroxy-hexadeca-(2E,4E,6E,10Z)-tetraenoate + H2O2  (mitochondria)
   Genes: ACOX3 or ACOX1
   Evidence: PMID 11356170

20. HMR_1218, EC 1.3.1.34
   8(S)-hydroxy-hexadeca-(2E,4E,6E,10Z)-tetraenoate + H+ + NADPH => 8(S)-hydroxy-hexadeca-(2E,6E,10Z)-trienoate + NADP+  (mitochondria)
   Genes: DECR1 or DECR2
   Evidence: PMID 11356170

21. HMR_1219, EC 4.2.1.17
   3(S),8(S)-dihydroxy-(6E,10Z)-hexadecadienoate <=> 8(S)-hydroxy-hexadeca-(2E,6E,10Z)-trienoate + H2O  (mitochondria)
   Genes: HADHA and EHHADH and ECHS1
   Evidence: PMID 11356170

22. HMR_1220, EC 1.1.1.35, 1.1.1.211
   3(S),8(S)-dihydroxy-(6E,10Z)-hexadecadienoate + NAD+ <=> 3-oxo-8(S)-hydroxy-hexadeca-(6E,10Z)-dienoate + H+ + NADH  (mitochondria)
   Genes: HSD17B10 and HADHA and HADH
   Evidence: PMID 11356170

Genes: HADHA, HADHB, ACAA2, ACOX3, ACOX1, DECR1, DECR2, EHHADH, ECHS1, HSD17B10, HADH

Subsystem: Beta oxidation of poly-unsaturated fatty acids (mitochondrial)